Arginine and proline metabolism in an organism or community that the file does not name
Subsystem of I3M07 (sirno/misosoup), a genome-scale metabolic model of an organism or community that the file does not name. It holds 38 reactions and 31 genes.
The model file names no subsystems; reactions are grouped by the subsystem or pathway that their identifiers have in BiGG, VMH, KEGG or MetaCyc, so a group may be only a fragment of its pathway.

1. Acetylornithine deacetylase (ACODA), EC 3.5.1.16
   N2-Acetyl-L-ornithine + H2O => Acetate + Ornithine  (cytosol)
   Genes: SEED_fig_6666666_304750_peg_1942

2. Ornithine carbamoyltransferase (OCBT), EC 2.1.3.3
   Carbamoyl phosphate + Ornithine <=> L-Citrulline + H+ + Phosphate  (cytosol)
   Genes: SEED_fig_6666666_304750_peg_1979 or SEED_fig_6666666_304750_peg_39

3. Argininosuccinate synthase (ARGSS), EC 6.3.4.5
   L-Aspartate + ATP + L-Citrulline => AMP + N(omega)-(L-Arginino)succinate + H+ + Diphosphate  (cytosol)
   Genes: SEED_fig_6666666_304750_peg_1938 or SEED_fig_6666666_304750_peg_1939

4. Argininosuccinate lyase (ARGSL), EC 4.3.2.1
   N(omega)-(L-Arginino)succinate <=> L-Arginine + Fumarate  (cytosol)
   Genes: SEED_fig_6666666_304750_peg_1938

5. Arginine decarboxylase (ARGDC), EC 4.1.1.19
   L-Arginine + H+ => Agmatine + CO2  (cytosol)
   Genes: SEED_fig_6666666_304750_peg_4254

6. Agmatinase (AGMT), EC 3.5.3.11
   Agmatine + H2O => Putrescine + Urea  (cytosol)
   Genes: SEED_fig_6666666_304750_peg_4255

7. Putrescine Transaminase (PTRCTA), EC 2.6.1.82
   2-Oxoglutarate + Putrescine => 4-Aminobutanal + L-Glutamate  (cytosol)
   Genes: SEED_fig_6666666_304750_peg_2587

8. N-acetylglutamate synthase (ACGS), EC 2.3.1.1
   Acetyl-CoA + L-Glutamate => N-Acetyl-L-glutamate + CoA + H+  (cytosol)
   Genes: SEED_fig_6666666_304750_peg_3344

9. Acetylglutamate kinase (ACGK), EC 2.7.2.8
   N-Acetyl-L-glutamate + ATP => N-Acetyl-L-glutamyl 5-phosphate + ADP  (cytosol)
   Genes: SEED_fig_6666666_304750_peg_1940

10. N-acetyl-g-glutamyl-phosphate reductase (AGPR), EC 1.2.1.38
   N-Acetyl-L-glutamate 5-semialdehyde + NADP+ + Phosphate <=> N-Acetyl-L-glutamyl 5-phosphate + H+ + NADPH  (cytosol)
   Genes: SEED_fig_6666666_304750_peg_1941

11. Acetylornithine transaminase (ACOTA), EC 2.6.1.11
   N2-Acetyl-L-ornithine + 2-Oxoglutarate <=> N-Acetyl-L-glutamate 5-semialdehyde + L-Glutamate  (cytosol)
   Genes: SEED_fig_6666666_304750_peg_1917 or SEED_fig_6666666_304750_peg_2587 or SEED_fig_6666666_304750_peg_494

12. N-acetylornithine deacetylase (NACODA)
   N-Acetyl-L-glutamate 5-semialdehyde + H2O => Acetate + L-Glutamate 5-semialdehyde  (cytosol)
   Genes: SEED_fig_6666666_304750_peg_1942

13. L-glutamate 5-semialdehyde dehydratase (spontaneous) (G5SADs)
   L-Glutamate 5-semialdehyde => 1-Pyrroline-5-carboxylate + H+ + H2O  (cytosol)
   Genes: none (spontaneous)

14. 1-pyrroline-5-carboxylate dehydrogenase (P5CD), EC 1.5.1.12
   1-Pyrroline-5-carboxylate + 2 H2O + NAD+ => L-Glutamate + H+ + NADH  (cytosol)
   Genes: SEED_fig_6666666_304750_peg_521

15. Glutamate 5-kinase (GLU5K), EC 2.7.2.11
   ATP + L-Glutamate => ADP + L-Glutamate 5-phosphate  (cytosol)
   Genes: SEED_fig_6666666_304750_peg_3638

16. Glutamate-5-semialdehyde dehydrogenase (G5SD), EC 1.2.1.41
   L-Glutamate 5-phosphate + H+ + NADPH => L-Glutamate 5-semialdehyde + NADP+ + Phosphate  (cytosol)
   Genes: SEED_fig_6666666_304750_peg_3639

17. 2-keto-4-methylthiobutyrate transamination (UNK3), EC 2.6.1.5, 2.6.1.57
   L-Glutamate + 2-keto-4-methylthiobutyrate => 2-Oxoglutarate + L-Methionine  (cytosol)
   Genes: SEED_fig_6666666_304750_peg_2176

18. 4-aminobutyrate transaminase (ABTA), EC 2.6.1.19
   4-Aminobutanoate + 2-Oxoglutarate => L-Glutamate + Succinic semialdehyde  (cytosol)
   Genes: SEED_fig_6666666_304750_peg_2587 or SEED_fig_6666666_304750_peg_494

19. Succinate-semialdehyde dehydrogenase (NAD) (SSALx), EC 1.2.1.24
   H2O + NAD+ + Succinic semialdehyde => 2 H+ + NADH + Succinate  (cytosol)
   Genes: SEED_fig_6666666_304750_peg_244 or SEED_fig_6666666_304750_peg_3833 or SEED_fig_6666666_304750_peg_773

20. Succinate-semialdehyde dehydrogenase (NADP) (SSALy), EC 1.2.1.79
   H2O + NADP+ + Succinic semialdehyde => 2 H+ + NADPH + Succinate  (cytosol)
   Genes: SEED_fig_6666666_304750_peg_244 or SEED_fig_6666666_304750_peg_773

21. Ornithine transaminase (ORNTA), EC 2.6.1.13
   2-Oxoglutarate + Ornithine => L-Glutamate + L-Glutamate 5-semialdehyde  (cytosol)
   Genes: SEED_fig_6666666_304750_peg_2587

22. Succinylornithine transaminase (SOTA), EC 2.6.1.81
   2-Oxoglutarate + N2-Succinyl-L-ornithine => L-Glutamate + N2-Succinyl-L-glutamate 5-semialdehyde  (cytosol)
   Genes: SEED_fig_6666666_304750_peg_1917

23. Succinylglutamic semialdehyde dehydrogenase (SGSAD), EC 1.2.1.71
   H2O + NAD+ + N2-Succinyl-L-glutamate 5-semialdehyde => 2 H+ + NADH + N2-Succinyl-L-glutamate  (cytosol)
   Genes: SEED_fig_6666666_304750_peg_1915

24. Succinylglutamate desuccinylase (SGDS), EC 3.5.1.96
   H2O + N2-Succinyl-L-glutamate => L-Glutamate + Succinate  (cytosol)
   Genes: SEED_fig_6666666_304750_peg_1513

25. Pyrroline-5-carboxylate reductase (P5CR), EC 1.5.1.2
   1-Pyrroline-5-carboxylate + 2 H+ + NADPH => NADP+ + L-Proline  (cytosol)
   Genes: SEED_fig_6666666_304750_peg_3404

26. Proline dehydrogenase (PROD2), EC 1.5.99.8
   FAD + L-Proline => 1-Pyrroline-5-carboxylate + FADH2 + H+  (cytosol)
   Genes: SEED_fig_6666666_304750_peg_521

27. Spermidine synthase (SPMS), EC 2.5.1.16
   S-Adenosylmethioninamine + Putrescine => 5-Methylthioadenosine + H+ + Spermidine  (cytosol)

28. Methylthioadenosine nucleosidase (MTAN), EC 3.2.2.9
   5-Methylthioadenosine + H2O => 5-Methylthio-D-ribose + Adenine  (cytosol)
   Genes: SEED_fig_6666666_304750_peg_995

29. 5-methylthioribose kinase (MTRK), EC 2.7.1.100
   5-Methylthio-D-ribose + ATP => ADP + H+ + 5-Methylthio-5-deoxy-D-ribose 1-phosphate  (cytosol)

30. 5-methylthioribose-1-phosphate isomerase (MTRI), EC 5.3.1.23
   5-Methylthio-5-deoxy-D-ribose 1-phosphate <=> 5-Methylthio-5-deoxy-D-ribulose 1-phosphate  (cytosol)

31. 5-Methylthio-5-deoxy-D-ribulose 1-phosphate dehydratase (MDRPD), EC 4.2.1.109
   5-Methylthio-5-deoxy-D-ribulose 1-phosphate => H2O + 2,3-diketo-5-methylthio-1-phosphopentane  (cytosol)

32. 2,3-diketo-5-methylthio-1-phosphopentane degradation reaction (DKMPPD3)
   3 H2O + 2 NAD+ + 2,3-diketo-5-methylthio-1-phosphopentane => Formate + 4 H+ + 2 NADH + Phosphate + 2-keto-4-methylthiobutyrate  (cytosol)

33. Arginine succinyltransferase (AST), EC 2.3.1.109
   L-Arginine + Succinyl-CoA => CoA + H+ + N2-Succinyl-L-arginine  (cytosol)
   Genes: SEED_fig_6666666_304750_peg_1916

34. Succinylarginine dihydrolase (SADH), EC 3.5.3.23
   2 H+ + 2 H2O + N2-Succinyl-L-arginine => CO2 + 2 Ammonium + N2-Succinyl-L-ornithine  (cytosol)

35. Adenosylmethionine decarboxylase (ADMDC), EC 4.1.1.50
   S-Adenosyl-L-methionine + H+ => S-Adenosylmethioninamine + CO2  (cytosol)

36. Aminopeptidase (pro-gly) (AMPTASEPG)
   H2O + L-Prolinylglycine => Glycine + L-Proline  (cytosol)
   Genes: SEED_fig_6666666_304750_peg_168 or SEED_fig_6666666_304750_peg_3267 or SEED_fig_6666666_304750_peg_3633 or SEED_fig_6666666_304750_peg_47

37. Arginine decarboxylase (ARGDCpp), EC 4.1.1.19
   L-Arginine + H+ => Agmatine + CO2  (periplasm)
   Genes: SEED_fig_6666666_304750_peg_4254

38. Carbamoyl-phosphate synthase (glutamine-hydrolysing) (CBPS), EC 6.3.5.5
   2 ATP + L-Glutamine + H2O + Bicarbonate => 2 ADP + Carbamoyl phosphate + L-Glutamate + 2 H+ + Phosphate  (cytosol)
   Genes: SEED_fig_6666666_304750_peg_988 or SEED_fig_6666666_304750_peg_989 or (SEED_fig_6666666_304750_peg_988 and SEED_fig_6666666_304750_peg_989)